AGORA2 Streptococcus mutans TCI 177: Histidine metabolism
Organism: Streptococcus mutans TCI 177
15 reactions and 26 genes.

1. ATP phosphoribosyltransferase, EC 2.4.2.17
   ATP + 5-Phospho-alpha-D-ribose 1-diphosphate => Diphosphate + 1-(5-Phosphoribosyl)-ATP  (cytosol)
   Genes: (hisG or K9C_RS0105705) or (unknown gene and (WP_019321257.1 or K9C_RS0105710))
   MetaNetX MNXR68424

2. phosphoribosyl-ATP pyrophosphatase, EC 3.6.1.31
   Water + 1-(5-Phosphoribosyl)-ATP => proton + Diphosphate + 1-(5-Phosphoribosyl)-AMP  (cytosol)
   Genes: ((K9C_RS0105665 or WP_019312567.1) and K9C_RS0105660) or hisE
   MetaNetX MNXR4426

3. phosphoribosyl-AMP cyclohydrolase, EC 3.5.4.19
   Water + 1-(5-Phosphoribosyl)-AMP => 1-(5-Phosphoribosyl)-5-[(5-phosphoribosylamino)methylideneamino]imidazole-4-carboxamide  (cytosol)
   Genes: (K9C_RS0105665 or WP_019312567.1) and K9C_RS0105660
   MetaNetX MNXR4424

4. 1-(5-phosphoribosyl)-5-[(5-phosphoribosylamino)methylideneamino)imidazole-4-carboxamide isomerase, EC 5.3.1.16
   1-(5-Phosphoribosyl)-5-[(5-phosphoribosylamino)methylideneamino]imidazole-4-carboxamide <=> 5-[(5-phospho-1-deoxyribulos-1-ylamino)methylideneamino]-1-(5-phosphoribosyl)imidazole-4-carboxamide  (cytosol)
   Genes: K9C_RS0105675 or WP_002283674.1
   MetaNetX MNXR4439

5. Imidazole-glycerol-3-phosphate synthase, EC 2.4.2.-
   L-glutamine + 5-[(5-phospho-1-deoxyribulos-1-ylamino)methylideneamino]-1-(5-phosphoribosyl)imidazole-4-carboxamide => 5-Amino-1-(5-Phospho-D-ribosyl)imidazole-4-carboxamide + D-erythro-1-(Imidazol-4-yl)glycerol 3-phosphate + L-glutamate + proton  (cytosol)
   Genes: (WP_002351147.1 or K9C_RS0105670) and K9C_RS0105680
   MetaNetX MNXR31741

6. imidazoleglycerol-phosphate dehydratase, EC 4.2.1.19
   D-erythro-1-(Imidazol-4-yl)glycerol 3-phosphate => Water + 3-(Imidazol-4-yl)-2-oxopropyl phosphate  (cytosol)
   Genes: hisB or K9C_RS0105690
   MetaNetX MNXR3090

7. Histidinol-phosphate aminotransferase (EC 2.6.1.9)
   2-Oxoglutarate + L-Histidinol phosphate <=> L-glutamate + 3-(Imidazol-4-yl)-2-oxopropyl phosphate  (cytosol)
   Genes: (K9C_RS0105715 or WP_002263171.1) and unknown gene
   MetaNetX MNXR31722

8. formimidoylglutamase, EC 3.5.3.8
   N-Formimidoyl-L-glutamate + Water + proton => Formamide + L-glutamate  (cytosol)
   Genes: WP_025984638.1 or K9C_RS0100205
   MetaNetX MNXR33152

9. histidinol-phosphatase, EC 3.1.3.15
   Water + L-Histidinol phosphate => L-Histidinol + hydrogenphosphate  (cytosol)
   Genes: K9C_RS0106610
   MetaNetX MNXR2969

10. histidinol dehydrogenase, EC 1.1.1.23
   Water + L-Histidinol + 2 Nicotinamide adenine dinucleotide => 3 proton + L-histidine + 2 Nicotinamide adenine dinucleotide - reduced  (cytosol)
   Genes: K9C_RS0105700 or WP_002265597.1
   MetaNetX MNXR2968

11. Histidine Decarboxylase, EC 4.1.1.22, 4.1.1.28
   proton + L-histidine => Carbon dioxide + Histamine  (cytosol)
   Genes: WP_002274006.1 or K9C_RS0103170
   Rhea 20843; KEGG R01167; MetaNetX MNXR100581

12. L-histidinol:NAD+ oxidoreductase
   L-Histidinol + Nicotinamide adenine dinucleotide <=> proton + L-Histidinal + Nicotinamide adenine dinucleotide - reduced  (cytosol)
   Genes: (WP_002265597.1 or K9C_RS0105700) or (K9C_RS0105700 or WP_002265597.1)
   MetaNetX MNXR58251

13. L-histidinal:NAD+ oxidoreductase
   Water + L-Histidinal + Nicotinamide adenine dinucleotide => 2 proton + L-histidine + Nicotinamide adenine dinucleotide - reduced  (cytosol)
   Genes: (K9C_RS0105700 or WP_002265597.1) or (WP_002265597.1 or K9C_RS0105700)
   MetaNetX MNXR59227

14. iad[c] amidohydrolase, EC 3.5.1.4
   Water + Indole-3-acetamide => indole-3-acetate + Ammonium  (cytosol)
   Genes: K9C_RS0108570
   MetaNetX MNXR81679

15. N-Formyl-L-aspartate amidohydrolase
   Water + N-Formyl-L-aspartate <=> L-aspartate + Formate  (cytosol)
   Genes: K9C_RS0108125

Genes: hisG, K9C_RS0105705, WP_019321257.1, K9C_RS0105710, WP_025984638.1, K9C_RS0100205, WP_002274006.1, K9C_RS0103170, K9C_RS0105700, WP_002265597.1, K9C_RS0106610, K9C_RS0105715, WP_002263171.1, WP_002351147.1, K9C_RS0105670, K9C_RS0105680, hisB, K9C_RS0105690, K9C_RS0108570, K9C_RS0108125, K9C_RS0105665, WP_019312567.1, K9C_RS0105660, hisE, K9C_RS0105675, WP_002283674.1